Alanine, aspartate and glutamate metabolism - Serratia sp. Tan611
KEGG pathway sert00250
Organism: Serratia sp. Tan611 (Prokaryotes > Bacteria > Enterobacteria > Serratia)
The steps and any description are KEGG's general ones. This genome's genes are matched to them by orthology.
Only part of this genome's gene assignments is listed here.
Class: Metabolism > Amino acid metabolism

## GABA (gamma-Aminobutyrate) shunt (module M00027, partly present)
1. L-Glutamate => 4-Aminobutanoate. Reaction R00261.
2. 4-Aminobutanoate <=> Succinate semialdehyde. 4-Aminobutanoate + 2-Oxoglutarate <=> Succinate semialdehyde + L-Glutamate (R01648, EC 2.6.1.19). Catalysed by 4-aminobutyrate aminotransferase: puuE (TAN611_4227).
3. Succinate semialdehyde => Succinate. Succinate semialdehyde + NAD+ + H2O <=> Succinate + NADH + H+ (R00713, EC 1.2.1.16). Catalysed by succinate-semialdehyde dehydrogenase / glutarate-semialdehyde dehydrogenase: araE (TAN611_2387), gabD (TAN611_4226). Alternatively: Succinate semialdehyde + NADP+ + H2O <=> Succinate + NADPH + H+ (R00714, EC 1.2.1.16, 1.2.1.79). Catalysed by succinate-semialdehyde dehydrogenase / glutarate-semialdehyde dehydrogenase: araE, gabD.

## Further reactions
* L-Glutamate <=> Ammonia + 2-Oxoglutarate. L-Glutamate + NAD+ + H2O <=> 2-Oxoglutarate + Ammonia + NADH + H+ (R00243, EC 1.4.1.3). Catalysed by glutamate dehydrogenase (NAD(P)+): gdhA (TAN611_1102).
* L-Glutamate <=> Ammonia + 2-Oxoglutarate. L-Glutamate + NADP+ + H2O <=> 2-Oxoglutarate + Ammonia + NADPH + H+ (R00248, EC 1.4.1.13, 1.4.1.3, 1.4.1.4). Catalysed by glutamate dehydrogenase (NAD(P)+): gdhA; glutamate dehydrogenase (NADP+): gdhA (TAN611_4596); glutamate synthase (NADPH) large chain: gltB (TAN611_4270); glutamate synthase (NADPH) small chain: gltD (TAN611_4271).
* L-Glutamine + 2-Oxoglutarate => L-Glutamate. 2 L-Glutamate + NADP+ <=> L-Glutamine + 2-Oxoglutarate + NADPH + H+ (R00114, EC 1.4.1.13). Catalysed by glutamate synthase (NADPH) large chain: gltB; glutamate synthase (NADPH) small chain: gltD.
* L-Glutamate => L-Glutamine. ATP + L-Glutamate + Ammonia <=> ADP + Orthophosphate + L-Glutamine (R00253, EC 6.3.1.2). Catalysed by glutamine synthetase: glnA (TAN611_4759).
* L-Glutamine => Ammonia + L-Glutamate. L-Glutamine + H2O <=> L-Glutamate + Ammonia (R00256, EC 3.5.1.2, 6.3.5.5). Catalysed by glutaminase: yneH (TAN611_4011); carbamoyl-phosphate synthase large subunit: carB (TAN611_0726); carbamoyl-phosphate synthase small subunit: carA (TAN611_0725).
* L-Glutamine => Carbamoyl phosphate. 2 ATP + L-Glutamine + HCO3- + H2O <=> 2 ADP + Orthophosphate + L-Glutamate + Carbamoyl phosphate (R00575, EC 6.3.5.5). Catalysed by carbamoyl-phosphate synthase large subunit: carB; carbamoyl-phosphate synthase small subunit: carA.
* 2-Oxoglutaramate => 2-Oxoglutarate. 2-Oxoglutaramate + H2O <=> 2-Oxoglutarate + Ammonia (R00269, EC 3.5.1.3). Catalysed by omega-amidase: yafV (TAN611_0947).
* L-Glutamine => D-Glucosamine 6-phosphate. L-Glutamine + D-Fructose 6-phosphate <=> L-Glutamate + D-Glucosamine 6-phosphate (R00768, EC 2.6.1.16). Catalysed by glutamine---fructose-6-phosphate transaminase (isomerizing): glmS (TAN611_4805).
* L-Glutamine => 5-Phosphoribosylamine. 5-Phosphoribosylamine + Diphosphate + L-Glutamate <=> L-Glutamine + 5-Phospho-alpha-D-ribose 1-diphosphate + H2O (R01072, EC 2.4.2.14). Catalysed by amidophosphoribosyltransferase: purF (TAN611_3327).
* (S)-1-Pyrroline-5-carboxylate <=> L-Glutamate. (S)-1-Pyrroline-5-carboxylate + NAD+ + 2 H2O <=> L-Glutamate + NADH + H+ (R00707, EC 1.2.1.88). Catalysed by RHH-type transcriptional regulator, proline utilization regulon repressor / proline dehydrogenase / delta 1-pyrroline-5-carboxylate dehydrogenase: putA (TAN611_2883).
* (S)-1-Pyrroline-5-carboxylate <=> L-Glutamate. (S)-1-Pyrroline-5-carboxylate + NADP+ + 2 H2O <=> L-Glutamate + NADPH + H+ (R00708, EC 1.2.1.88). Catalysed by RHH-type transcriptional regulator, proline utilization regulon repressor / proline dehydrogenase / delta 1-pyrroline-5-carboxylate dehydrogenase: putA.
* L-Alanine <=> Pyruvate. L-Alanine + 2-Oxoglutarate <=> Pyruvate + L-Glutamate (R00258, EC 2.6.1.2). Catalysed by alanine-synthesizing transaminase: yfbQ (TAN611_3301).
* 2-Oxosuccinamate => Oxaloacetate. 2-Oxosuccinamate + H2O <=> Oxaloacetate + Ammonia (R00348, EC 3.5.1.3). Catalysed by omega-amidase: yafV.
* L-Aspartate <=> Oxaloacetate. L-Aspartate + 2-Oxoglutarate <=> Oxaloacetate + L-Glutamate (R00355, EC 2.6.1.1). Catalysed by aspartate aminotransferase: aspC (TAN611_1756).
* L-Aspartate => Oxaloacetate. L-Aspartate + H2O + Oxygen <=> Oxaloacetate + Ammonia + Hydrogen peroxide (R00357, EC 1.4.3.16). Catalysed by L-aspartate oxidase: nadB (TAN611_3641).
* L-Aspartate => L-Asparagine. ATP + L-Aspartate + Ammonia <=> AMP + Diphosphate + L-Asparagine (R00483, EC 6.3.1.1). Catalysed by aspartate--ammonia ligase: asnA (TAN611_4790).
* L-Asparagine => L-Aspartate. L-Asparagine + H2O <=> L-Aspartate + Ammonia (R00485, EC 3.5.1.1). Catalysed by L-asparaginase: ansB (TAN611_1730), ansA (TAN611_2655); L-asparaginase / beta-aspartyl-peptidase: iaaA (TAN611_1579).
* L-Aspartate => Fumarate. L-Aspartate <=> Fumarate + Ammonia (R00490, EC 4.3.1.1). Catalysed by aspartate ammonia-lyase: aspA (TAN611_0372).
* L-Aspartate <=> L-Asparagine. ATP + L-Aspartate + L-Glutamine + H2O <=> AMP + Diphosphate + L-Asparagine + L-Glutamate (R00578, EC 6.3.5.4). Catalysed by asparagine synthase (glutamine-hydrolysing): asnB (TAN611_1208).
* L-Aspartate => N6-(1,2-Dicarboxyethyl)-AMP. GTP + IMP + L-Aspartate <=> GDP + Orthophosphate + N6-(1,2-Dicarboxyethyl)-AMP (R01135, EC 6.3.4.4). Catalysed by adenylosuccinate synthase: purA (TAN611_0402).
* N6-(1,2-Dicarboxyethyl)-AMP => Fumarate. N6-(1,2-Dicarboxyethyl)-AMP <=> Fumarate + AMP (R01083, EC 4.3.2.2). Catalysed by adenylosuccinate lyase: purB (TAN611_2024).
* L-Aspartate => N-Carbamoyl-L-aspartate. Carbamoyl phosphate + L-Aspartate <=> Orthophosphate + N-Carbamoyl-L-aspartate (R01397, EC 2.1.3.2). Catalysed by aspartate carbamoyltransferase catalytic subunit: pyrB (TAN611_0527); aspartate carbamoyltransferase regulatory subunit: pyrI (TAN611_0526).
* L-Aspartate => N-(L-Arginino)succinate. ATP + L-Citrulline + L-Aspartate <=> AMP + Diphosphate + N-(L-Arginino)succinate (R01954, EC 6.3.4.5). Catalysed by argininosuccinate synthase: argG (TAN611_4649).
* N-(L-Arginino)succinate => Fumarate. N-(L-Arginino)succinate <=> Fumarate + L-Arginine (R01086, EC 4.3.2.1). Catalysed by argininosuccinate lyase: argH (TAN611_4648).
